Galactose metabolism in Streptococcus agalactiae CCUG 44186
Subsystem of AGORA2 Streptococcus agalactiae CCUG 44186, a genome-scale metabolic model of Streptococcus agalactiae CCUG 44186, version 2.01. It holds 9 reactions and 10 genes.

1. 2-dehydro-3-deoxy-6-phosphogalactonate aldolase (DDPGALA), EC 4.1.2.21
   2-Dehydro-3-deoxy-D-galactonate 6-phosphate <=> Glyceraldehyde 3-phosphate + Pyruvate  (cytosol)
   Genes: WP_000358072.1 or SAG0074_RS116990
   MetaNetX MNXR55208

2. Tagatose-bisphosphate aldolase (TGBPA), EC 4.1.2.40
   D-Tagatose 1,6-biphosphate <=> Dihydroxyacetone phosphate + Glyceraldehyde 3-phosphate  (cytosol)
   Genes: SAG0074_RS115280
   MetaNetX MNXR51075

3. galactose-6-phosphate isomerase (GAL6PI), EC 5.3.1.26
   6-Phospho-D-galactose <=> D-Tagatose 6-phosphate  (cytosol)
   Genes: SAG0074_RS01000000121610 or SAG0074_RS112860
   MetaNetX MNXR55526

4. Galactokinase (GALK), EC 2.7.1.6
   ATP + D-Galactose => ADP + D-galactopyranose 1-phosphate + H+  (cytosol)
   MetaNetX MNXR32659

5. Galactose-1-Phosphate Uridylyltransferase (GALT), EC 2.7.7.10, 2.7.7.64
   D-galactopyranose 1-phosphate + H+ + UTP <=> Diphosphate + UDP-D-galactose(2-)  (cytosol)
   Genes: SAG0074_RS118810
   Rhea 14212; KEGG R00502; MetaNetX MNXR100014

6. UDPglucose 4-Epimerase (UDPG4E), EC 5.1.3.2
   UDPglucose <=> UDP-D-galactose(2-)  (cytosol)
   Genes: SAG0074_RS115255
   KEGG R00291; MetaNetX MNXR105057

7. UDPglucose-Hexose-1-Phosphate Uridylyltransferase (UGLT), EC 2.7.7.12
   D-galactopyranose 1-phosphate + UDPglucose <=> D-Glucose 1-phosphate + UDP-D-galactose(2-)  (cytosol)
   KEGG R00955; MetaNetX MNXR105090

8. UTP-Glucose-1-Phosphate Uridylyltransferase (GALU), EC 2.7.7.9
   D-Glucose 1-phosphate + H+ + UTP <=> Diphosphate + UDPglucose  (cytosol)
   Genes: SAG0074_RS111660 or galU
   MetaNetX MNXR69105

9. 1,4-Lactone hydroxyacylhydrolase (LHAH)
   1,4-Lactone + H2O <=> 4-Hydroxyacid + H+  (cytosol)
   Genes: WP_000240199.1